Fructose and mannose metabolism in Bartonella henselae str. Houston-1
Subsystem of 283166.5 (emmamglass/PATHGENN), a genome-scale metabolic model of Bartonella henselae str. Houston-1. It holds 5 reactions and 5 genes.
The model file names no subsystems; reactions are grouped by the subsystem or pathway that their identifiers have in BiGG, VMH, KEGG or MetaCyc, so a group may be only a fragment of its pathway.
Gene identifiers with a prefix, such as mro:MROS_0370, appear to be sequence matches in KEGG and can belong to other species.

- D-Fructose + Protein N-pros-phosphohistidine <=> D-fructose-1-phosphate + Protein histidine in the cytosol. Protein-N(pai)-phosphohistidine:sugar N(pai)-phosphotransferase (EC 2.7.1.69), encoded by mro:MROS_0370.
- D-fructose-1-phosphate <=> Glycerone-phosphate + D-Glyceraldehyde in the cytosol. D-Fructose 1-phosphate D-glyceraldehyde-3-phosphate-lyase (EC 4.1.2.13), encoded by bhe:BH15060.
- D-Mannitol + Protein N-pros-phosphohistidine <=> 1-O-phosphonato-D-mannitol + Protein histidine in the cytosol. Protein-N(pai)-phosphohistidine:sugar N(pai)-phosphotransferase (EC 2.7.1.69), encoded by dat:HRM2_08670.
- beta-D-Mannose + Protein N-pros-phosphohistidine <=> D-mannose-6-phosphate + Protein histidine in the cytosol. Protein-N(pai)-phosphohistidine:sugar N(pai)-phosphotransferase (EC 2.7.1.69), encoded by bhe:BH00590.
- D-Allose 6-phosphate <=> Allulose 6-phosphate in the cytosol. D-Allose-6-Phosphate Aldose-Ketose-Isomerase (EC 5.3.1.-), encoded by pcay:FRD00_24375.

Genes: mro:MROS_0370, pcay:FRD00_24375, dat:HRM2_08670, bhe:BH15060, bhe:BH00590